Organism: Homo sapiens

## Pathways
Cardiolipin Biosynthesis CL(i-12:0/18:2(9Z,11Z)/i-12:0/i-20:0) (SMP49244); Cardiolipin Biosynthesis CL(i-12:0/18:2(9Z,11Z)/i-12:0/i-21:0) (SMP49245); Cardiolipin Biosynthesis CL(i-12:0/18:2(9Z,11Z)/i-12:0/i-22:0) (SMP49246); Cardiolipin Biosynthesis CL(i-12:0/18:2(9Z,11Z)/i-12:0/i-24:0) (SMP49247); Cardiolipin Biosynthesis CL(i-12:0/18:2(9Z,11Z)/i-13:0/18:2(9Z,11Z)) (SMP49248); Cardiolipin Biosynthesis CL(i-12:0/18:2(9Z,11Z)/i-13:0/a-13:0) (SMP49249); Cardiolipin Biosynthesis CL(i-12:0/18:2(9Z,11Z)/i-13:0/a-15:0) (SMP49250); Cardiolipin Biosynthesis CL(i-12:0/18:2(9Z,11Z)/i-13:0/a-17:0) (SMP49251); Cardiolipin Biosynthesis CL(i-12:0/18:2(9Z,11Z)/i-13:0/a-21:0) (SMP49252); Cardiolipin Biosynthesis CL(i-12:0/18:2(9Z,11Z)/i-13:0/a-25:0) (SMP49253); Cardiolipin Biosynthesis CL(i-12:0/18:2(9Z,11Z)/i-13:0/i-12:0) (SMP49254); Cardiolipin Biosynthesis CL(i-12:0/18:2(9Z,11Z)/i-13:0/i-13:0) (SMP49255); Cardiolipin Biosynthesis CL(i-12:0/18:2(9Z,11Z)/i-13:0/i-14:0) (SMP49256); Cardiolipin Biosynthesis CL(i-12:0/18:2(9Z,11Z)/i-13:0/i-15:0) (SMP49257); Cardiolipin Biosynthesis CL(i-12:0/18:2(9Z,11Z)/i-13:0/i-16:0) (SMP49258); Cardiolipin Biosynthesis CL(i-12:0/18:2(9Z,11Z)/i-13:0/i-17:0) (SMP49259); Cardiolipin Biosynthesis CL(i-12:0/18:2(9Z,11Z)/i-13:0/i-18:0) (SMP49260); Cardiolipin Biosynthesis CL(i-12:0/18:2(9Z,11Z)/i-13:0/i-19:0) (SMP49261); Cardiolipin Biosynthesis CL(i-12:0/18:2(9Z,11Z)/i-13:0/i-20:0) (SMP49262); Cardiolipin Biosynthesis CL(i-12:0/18:2(9Z,11Z)/i-13:0/i-21:0) (SMP49263); Cardiolipin Biosynthesis CL(i-12:0/18:2(9Z,11Z)/i-13:0/i-22:0) (SMP49264); Cardiolipin Biosynthesis CL(i-12:0/18:2(9Z,11Z)/i-13:0/i-24:0) (SMP49265); Cardiolipin Biosynthesis CL(i-12:0/18:2(9Z,11Z)/i-14:0/18:2(9Z,11Z)) (SMP49266); Cardiolipin Biosynthesis CL(i-12:0/18:2(9Z,11Z)/i-14:0/a-13:0) (SMP49267); Cardiolipin Biosynthesis CL(i-12:0/18:2(9Z,11Z)/i-14:0/a-15:0) (SMP49268); Cardiolipin Biosynthesis CL(i-12:0/18:2(9Z,11Z)/i-14:0/a-17:0) (SMP49269); Cardiolipin Biosynthesis CL(i-12:0/18:2(9Z,11Z)/i-14:0/a-21:0) (SMP49270); Cardiolipin Biosynthesis CL(i-12:0/18:2(9Z,11Z)/i-14:0/a-25:0) (SMP49271); Cardiolipin Biosynthesis CL(i-12:0/18:2(9Z,11Z)/i-14:0/i-12:0) (SMP49272); Cardiolipin Biosynthesis CL(i-12:0/18:2(9Z,11Z)/i-14:0/i-13:0) (SMP49273); Cardiolipin Biosynthesis CL(i-12:0/18:2(9Z,11Z)/i-14:0/i-14:0) (SMP49274); Cardiolipin Biosynthesis CL(i-12:0/18:2(9Z,11Z)/i-14:0/i-15:0) (SMP49275); Cardiolipin Biosynthesis CL(i-12:0/18:2(9Z,11Z)/i-14:0/i-16:0) (SMP49276); Cardiolipin Biosynthesis CL(i-12:0/18:2(9Z,11Z)/i-14:0/i-17:0) (SMP49277); Cardiolipin Biosynthesis CL(i-12:0/18:2(9Z,11Z)/i-14:0/i-18:0) (SMP49278); Cardiolipin Biosynthesis CL(i-12:0/18:2(9Z,11Z)/i-14:0/i-19:0) (SMP49279); Cardiolipin Biosynthesis CL(i-12:0/18:2(9Z,11Z)/i-14:0/i-20:0) (SMP49280); Cardiolipin Biosynthesis CL(i-12:0/18:2(9Z,11Z)/i-14:0/i-21:0) (SMP49281); Cardiolipin Biosynthesis CL(i-12:0/18:2(9Z,11Z)/i-14:0/i-22:0) (SMP49282); Cardiolipin Biosynthesis CL(i-12:0/18:2(9Z,11Z)/i-14:0/i-24:0) (SMP49283); Cardiolipin Biosynthesis CL(i-12:0/18:2(9Z,11Z)/i-15:0/18:2(9Z,11Z)) (SMP49284); Cardiolipin Biosynthesis CL(i-12:0/18:2(9Z,11Z)/i-15:0/a-13:0) (SMP49285); Cardiolipin Biosynthesis CL(i-12:0/18:2(9Z,11Z)/i-15:0/a-15:0) (SMP49286); Cardiolipin Biosynthesis CL(i-12:0/18:2(9Z,11Z)/i-15:0/a-17:0) (SMP49287); Cardiolipin Biosynthesis CL(i-12:0/18:2(9Z,11Z)/i-15:0/a-21:0) (SMP49288); Cardiolipin Biosynthesis CL(i-12:0/18:2(9Z,11Z)/i-15:0/a-25:0) (SMP49289); Cardiolipin Biosynthesis CL(i-12:0/18:2(9Z,11Z)/i-15:0/i-12:0) (SMP49290); Cardiolipin Biosynthesis CL(i-12:0/18:2(9Z,11Z)/i-15:0/i-13:0) (SMP49291); Cardiolipin Biosynthesis CL(i-12:0/18:2(9Z,11Z)/i-15:0/i-14:0) (SMP49292); Cardiolipin Biosynthesis CL(i-12:0/18:2(9Z,11Z)/i-15:0/i-15:0) (SMP49293); Cardiolipin Biosynthesis CL(i-12:0/18:2(9Z,11Z)/i-15:0/i-16:0) (SMP49294); Cardiolipin Biosynthesis CL(i-12:0/18:2(9Z,11Z)/i-15:0/i-17:0) (SMP49295); Cardiolipin Biosynthesis CL(i-12:0/18:2(9Z,11Z)/i-15:0/i-18:0) (SMP49296); Cardiolipin Biosynthesis CL(i-12:0/18:2(9Z,11Z)/i-15:0/i-19:0) (SMP49297); Cardiolipin Biosynthesis CL(i-12:0/18:2(9Z,11Z)/i-15:0/i-20:0) (SMP49298); Cardiolipin Biosynthesis CL(i-12:0/18:2(9Z,11Z)/i-15:0/i-21:0) (SMP49299); Cardiolipin Biosynthesis CL(i-12:0/18:2(9Z,11Z)/i-15:0/i-22:0) (SMP49300); Cardiolipin Biosynthesis CL(i-12:0/18:2(9Z,11Z)/i-15:0/i-24:0) (SMP49301); Cardiolipin Biosynthesis CL(i-12:0/18:2(9Z,11Z)/i-16:0/18:2(9Z,11Z)) (SMP49302); Cardiolipin Biosynthesis CL(i-12:0/18:2(9Z,11Z)/i-16:0/a-13:0) (SMP49303); Cardiolipin Biosynthesis CL(i-12:0/18:2(9Z,11Z)/i-16:0/a-15:0) (SMP49304); Cardiolipin Biosynthesis CL(i-12:0/18:2(9Z,11Z)/i-16:0/a-17:0) (SMP49305); Cardiolipin Biosynthesis CL(i-12:0/18:2(9Z,11Z)/i-16:0/a-21:0) (SMP49306); Cardiolipin Biosynthesis CL(i-12:0/18:2(9Z,11Z)/i-16:0/a-25:0) (SMP49307); Cardiolipin Biosynthesis CL(i-12:0/18:2(9Z,11Z)/i-16:0/i-12:0) (SMP49308); Cardiolipin Biosynthesis CL(i-12:0/18:2(9Z,11Z)/i-16:0/i-13:0) (SMP49309); Cardiolipin Biosynthesis CL(i-12:0/18:2(9Z,11Z)/i-16:0/i-14:0) (SMP49310); Cardiolipin Biosynthesis CL(i-12:0/18:2(9Z,11Z)/i-16:0/i-15:0) (SMP49311); Cardiolipin Biosynthesis CL(i-12:0/18:2(9Z,11Z)/i-16:0/i-16:0) (SMP49312); Cardiolipin Biosynthesis CL(i-12:0/18:2(9Z,11Z)/i-16:0/i-17:0) (SMP49313); Cardiolipin Biosynthesis CL(i-12:0/18:2(9Z,11Z)/i-16:0/i-18:0) (SMP49314); Cardiolipin Biosynthesis CL(i-12:0/18:2(9Z,11Z)/i-16:0/i-19:0) (SMP49315); Cardiolipin Biosynthesis CL(i-12:0/18:2(9Z,11Z)/i-16:0/i-20:0) (SMP49316); Cardiolipin Biosynthesis CL(i-12:0/18:2(9Z,11Z)/i-16:0/i-21:0) (SMP49317); Cardiolipin Biosynthesis CL(i-12:0/18:2(9Z,11Z)/i-16:0/i-22:0) (SMP49318); Cardiolipin Biosynthesis CL(i-12:0/18:2(9Z,11Z)/i-16:0/i-24:0) (SMP49319); Cardiolipin Biosynthesis CL(i-12:0/18:2(9Z,11Z)/i-17:0/18:2(9Z,11Z)) (SMP49320); Cardiolipin Biosynthesis CL(i-12:0/18:2(9Z,11Z)/i-17:0/a-13:0) (SMP49321); Cardiolipin Biosynthesis CL(i-12:0/18:2(9Z,11Z)/i-17:0/a-15:0) (SMP49322); Cardiolipin Biosynthesis CL(i-12:0/18:2(9Z,11Z)/i-17:0/a-17:0) (SMP49323); Cardiolipin Biosynthesis CL(i-12:0/18:2(9Z,11Z)/i-17:0/a-21:0) (SMP49324); Cardiolipin Biosynthesis CL(i-12:0/18:2(9Z,11Z)/i-17:0/a-25:0) (SMP49325); Cardiolipin Biosynthesis CL(i-12:0/18:2(9Z,11Z)/i-17:0/i-12:0) (SMP49326); Cardiolipin Biosynthesis CL(i-12:0/18:2(9Z,11Z)/i-17:0/i-13:0) (SMP49327); Cardiolipin Biosynthesis CL(i-12:0/18:2(9Z,11Z)/i-17:0/i-14:0) (SMP49328); Cardiolipin Biosynthesis CL(i-12:0/18:2(9Z,11Z)/i-17:0/i-15:0) (SMP49329); Cardiolipin Biosynthesis CL(i-12:0/18:2(9Z,11Z)/i-17:0/i-16:0) (SMP49330); Cardiolipin Biosynthesis CL(i-12:0/18:2(9Z,11Z)/i-17:0/i-17:0) (SMP49331); Cardiolipin Biosynthesis CL(i-12:0/18:2(9Z,11Z)/i-17:0/i-18:0) (SMP49332); Cardiolipin Biosynthesis CL(i-12:0/18:2(9Z,11Z)/i-17:0/i-19:0) (SMP49333); Cardiolipin Biosynthesis CL(i-12:0/18:2(9Z,11Z)/i-17:0/i-20:0) (SMP49334); Cardiolipin Biosynthesis CL(i-12:0/18:2(9Z,11Z)/i-17:0/i-21:0) (SMP49335); Cardiolipin Biosynthesis CL(i-12:0/18:2(9Z,11Z)/i-17:0/i-22:0) (SMP49336); Cardiolipin Biosynthesis CL(i-12:0/18:2(9Z,11Z)/i-17:0/i-24:0) (SMP49337); Cardiolipin Biosynthesis CL(i-12:0/18:2(9Z,11Z)/i-18:0/18:2(9Z,11Z)) (SMP49338); Cardiolipin Biosynthesis CL(i-12:0/18:2(9Z,11Z)/i-18:0/a-13:0) (SMP49339); Cardiolipin Biosynthesis CL(i-12:0/18:2(9Z,11Z)/i-18:0/a-15:0) (SMP49340); Cardiolipin Biosynthesis CL(i-12:0/18:2(9Z,11Z)/i-18:0/a-17:0) (SMP49341); Cardiolipin Biosynthesis CL(i-12:0/18:2(9Z,11Z)/i-18:0/a-21:0) (SMP49342); Cardiolipin Biosynthesis CL(i-12:0/18:2(9Z,11Z)/i-18:0/a-25:0) (SMP49343); Cardiolipin Biosynthesis CL(i-12:0/18:2(9Z,11Z)/i-18:0/i-12:0) (SMP49344); Cardiolipin Biosynthesis CL(i-12:0/18:2(9Z,11Z)/i-18:0/i-13:0) (SMP49345); Cardiolipin Biosynthesis CL(i-12:0/18:2(9Z,11Z)/i-18:0/i-14:0) (SMP49346); Cardiolipin Biosynthesis CL(i-12:0/18:2(9Z,11Z)/i-18:0/i-15:0) (SMP49347); Cardiolipin Biosynthesis CL(i-12:0/18:2(9Z,11Z)/i-18:0/i-16:0) (SMP49348); Cardiolipin Biosynthesis CL(i-12:0/18:2(9Z,11Z)/i-18:0/i-17:0) (SMP49349); Cardiolipin Biosynthesis CL(i-12:0/18:2(9Z,11Z)/i-18:0/i-18:0) (SMP49350); Cardiolipin Biosynthesis CL(i-12:0/18:2(9Z,11Z)/i-18:0/i-19:0) (SMP49351); Cardiolipin Biosynthesis CL(i-12:0/18:2(9Z,11Z)/i-18:0/i-20:0) (SMP49352); Cardiolipin Biosynthesis CL(i-12:0/18:2(9Z,11Z)/i-18:0/i-21:0) (SMP49353); Cardiolipin Biosynthesis CL(i-12:0/18:2(9Z,11Z)/i-18:0/i-22:0) (SMP49354); Cardiolipin Biosynthesis CL(i-12:0/18:2(9Z,11Z)/i-18:0/i-24:0) (SMP49355); Cardiolipin Biosynthesis CL(i-12:0/18:2(9Z,11Z)/i-19:0/18:2(9Z,11Z)) (SMP49356); Cardiolipin Biosynthesis CL(i-12:0/18:2(9Z,11Z)/i-19:0/a-13:0) (SMP49357); Cardiolipin Biosynthesis CL(i-12:0/18:2(9Z,11Z)/i-19:0/a-15:0) (SMP49358); Cardiolipin Biosynthesis CL(i-12:0/18:2(9Z,11Z)/i-19:0/a-17:0) (SMP49359); Cardiolipin Biosynthesis CL(i-12:0/18:2(9Z,11Z)/i-19:0/a-21:0) (SMP49360); Cardiolipin Biosynthesis CL(i-12:0/18:2(9Z,11Z)/i-19:0/a-25:0) (SMP49361); Cardiolipin Biosynthesis CL(i-12:0/18:2(9Z,11Z)/i-19:0/i-12:0) (SMP49362); Cardiolipin Biosynthesis CL(i-12:0/18:2(9Z,11Z)/i-19:0/i-13:0) (SMP49363); Cardiolipin Biosynthesis CL(i-12:0/18:2(9Z,11Z)/i-19:0/i-14:0) (SMP49364); Cardiolipin Biosynthesis CL(i-12:0/18:2(9Z,11Z)/i-19:0/i-15:0) (SMP49365); Cardiolipin Biosynthesis CL(i-12:0/18:2(9Z,11Z)/i-19:0/i-16:0) (SMP49366); Cardiolipin Biosynthesis CL(i-12:0/18:2(9Z,11Z)/i-19:0/i-17:0) (SMP49367); Cardiolipin Biosynthesis CL(i-12:0/18:2(9Z,11Z)/i-19:0/i-18:0) (SMP49368); Cardiolipin Biosynthesis CL(i-12:0/18:2(9Z,11Z)/i-19:0/i-19:0) (SMP49369); Cardiolipin Biosynthesis CL(i-12:0/18:2(9Z,11Z)/i-19:0/i-20:0) (SMP49370); Cardiolipin Biosynthesis CL(i-12:0/18:2(9Z,11Z)/i-19:0/i-21:0) (SMP49371); Cardiolipin Biosynthesis CL(i-12:0/18:2(9Z,11Z)/i-19:0/i-22:0) (SMP49372); Cardiolipin Biosynthesis CL(i-12:0/18:2(9Z,11Z)/i-19:0/i-24:0) (SMP49373); Cardiolipin Biosynthesis CL(i-12:0/18:2(9Z,11Z)/i-20:0/18:2(9Z,11Z)) (SMP49374); Cardiolipin Biosynthesis CL(i-12:0/18:2(9Z,11Z)/i-20:0/a-13:0) (SMP49375); Cardiolipin Biosynthesis CL(i-12:0/18:2(9Z,11Z)/i-20:0/a-15:0) (SMP49376); Cardiolipin Biosynthesis CL(i-12:0/18:2(9Z,11Z)/i-20:0/a-17:0) (SMP49377); Cardiolipin Biosynthesis CL(i-12:0/18:2(9Z,11Z)/i-20:0/a-21:0) (SMP49378); Cardiolipin Biosynthesis CL(i-12:0/18:2(9Z,11Z)/i-20:0/a-25:0) (SMP49379); Cardiolipin Biosynthesis CL(i-12:0/18:2(9Z,11Z)/i-20:0/i-12:0) (SMP49380); Cardiolipin Biosynthesis CL(i-12:0/18:2(9Z,11Z)/i-20:0/i-13:0) (SMP49381); Cardiolipin Biosynthesis CL(i-12:0/18:2(9Z,11Z)/i-20:0/i-14:0) (SMP49382); Cardiolipin Biosynthesis CL(i-12:0/18:2(9Z,11Z)/i-20:0/i-15:0) (SMP49383); Cardiolipin Biosynthesis CL(i-12:0/18:2(9Z,11Z)/i-20:0/i-16:0) (SMP49384); Cardiolipin Biosynthesis CL(i-12:0/18:2(9Z,11Z)/i-20:0/i-17:0) (SMP49385); Cardiolipin Biosynthesis CL(i-12:0/18:2(9Z,11Z)/i-20:0/i-18:0) (SMP49386); Cardiolipin Biosynthesis CL(i-12:0/18:2(9Z,11Z)/i-20:0/i-19:0) (SMP49387); Cardiolipin Biosynthesis CL(i-12:0/18:2(9Z,11Z)/i-20:0/i-20:0) (SMP49388); Cardiolipin Biosynthesis CL(i-12:0/18:2(9Z,11Z)/i-20:0/i-21:0) (SMP49389); Cardiolipin Biosynthesis CL(i-12:0/18:2(9Z,11Z)/i-20:0/i-22:0) (SMP49390); Cardiolipin Biosynthesis CL(i-12:0/18:2(9Z,11Z)/i-20:0/i-24:0) (SMP49391); Cardiolipin Biosynthesis CL(i-12:0/18:2(9Z,11Z)/i-21:0/18:2(9Z,11Z)) (SMP49392); Cardiolipin Biosynthesis CL(i-12:0/18:2(9Z,11Z)/i-21:0/a-13:0) (SMP49393); Cardiolipin Biosynthesis CL(i-12:0/18:2(9Z,11Z)/i-21:0/a-15:0) (SMP49394); Cardiolipin Biosynthesis CL(i-12:0/18:2(9Z,11Z)/i-21:0/a-17:0) (SMP49395); Cardiolipin Biosynthesis CL(i-12:0/18:2(9Z,11Z)/i-21:0/a-21:0) (SMP49396); Cardiolipin Biosynthesis CL(i-12:0/18:2(9Z,11Z)/i-21:0/a-25:0) (SMP49397); Cardiolipin Biosynthesis CL(i-12:0/18:2(9Z,11Z)/i-21:0/i-12:0) (SMP49398); Cardiolipin Biosynthesis CL(i-12:0/18:2(9Z,11Z)/i-21:0/i-13:0) (SMP49399); Cardiolipin Biosynthesis CL(i-12:0/18:2(9Z,11Z)/i-21:0/i-14:0) (SMP49400); Cardiolipin Biosynthesis CL(i-12:0/18:2(9Z,11Z)/i-21:0/i-15:0) (SMP49401); Cardiolipin Biosynthesis CL(i-12:0/18:2(9Z,11Z)/i-21:0/i-16:0) (SMP49402); Cardiolipin Biosynthesis CL(i-12:0/18:2(9Z,11Z)/i-21:0/i-17:0) (SMP49403); Cardiolipin Biosynthesis CL(i-12:0/18:2(9Z,11Z)/i-21:0/i-18:0) (SMP49404); Cardiolipin Biosynthesis CL(i-12:0/18:2(9Z,11Z)/i-21:0/i-19:0) (SMP49405); Cardiolipin Biosynthesis CL(i-12:0/18:2(9Z,11Z)/i-21:0/i-20:0) (SMP49406); Cardiolipin Biosynthesis CL(i-12:0/18:2(9Z,11Z)/i-21:0/i-21:0) (SMP49407); Cardiolipin Biosynthesis CL(i-12:0/18:2(9Z,11Z)/i-21:0/i-22:0) (SMP49408); Cardiolipin Biosynthesis CL(i-12:0/18:2(9Z,11Z)/i-21:0/i-24:0) (SMP49409); Cardiolipin Biosynthesis CL(i-12:0/18:2(9Z,11Z)/i-22:0/18:2(9Z,11Z)) (SMP49410); Cardiolipin Biosynthesis CL(i-12:0/18:2(9Z,11Z)/i-22:0/a-13:0) (SMP49411); Cardiolipin Biosynthesis CL(i-12:0/18:2(9Z,11Z)/i-22:0/a-15:0) (SMP49412); Cardiolipin Biosynthesis CL(i-12:0/18:2(9Z,11Z)/i-22:0/a-17:0) (SMP49413); Cardiolipin Biosynthesis CL(i-12:0/18:2(9Z,11Z)/i-22:0/a-21:0) (SMP49414); Cardiolipin Biosynthesis CL(i-12:0/18:2(9Z,11Z)/i-22:0/a-25:0) (SMP49415); Cardiolipin Biosynthesis CL(i-12:0/18:2(9Z,11Z)/i-22:0/i-12:0) (SMP49416); Cardiolipin Biosynthesis CL(i-12:0/18:2(9Z,11Z)/i-22:0/i-13:0) (SMP49417); Cardiolipin Biosynthesis CL(i-12:0/18:2(9Z,11Z)/i-22:0/i-14:0) (SMP49418); Cardiolipin Biosynthesis CL(i-12:0/18:2(9Z,11Z)/i-22:0/i-15:0) (SMP49419); Cardiolipin Biosynthesis CL(i-12:0/18:2(9Z,11Z)/i-22:0/i-16:0) (SMP49420); Cardiolipin Biosynthesis CL(i-12:0/18:2(9Z,11Z)/i-22:0/i-17:0) (SMP49421); Cardiolipin Biosynthesis CL(i-12:0/18:2(9Z,11Z)/i-22:0/i-18:0) (SMP49422); Cardiolipin Biosynthesis CL(i-12:0/18:2(9Z,11Z)/i-22:0/i-19:0) (SMP49423); Cardiolipin Biosynthesis CL(i-12:0/18:2(9Z,11Z)/i-22:0/i-20:0) (SMP49424); Cardiolipin Biosynthesis CL(i-12:0/18:2(9Z,11Z)/i-22:0/i-21:0) (SMP49425); Cardiolipin Biosynthesis CL(i-12:0/18:2(9Z,11Z)/i-22:0/i-22:0) (SMP49426); Cardiolipin Biosynthesis CL(i-12:0/18:2(9Z,11Z)/i-22:0/i-24:0) (SMP49427); Cardiolipin Biosynthesis CL(i-12:0/18:2(9Z,11Z)/i-24:0/18:2(9Z,11Z)) (SMP49428); Cardiolipin Biosynthesis CL(i-12:0/18:2(9Z,11Z)/i-24:0/a-13:0) (SMP49429); Cardiolipin Biosynthesis CL(i-12:0/18:2(9Z,11Z)/i-24:0/a-15:0) (SMP49430); Cardiolipin Biosynthesis CL(i-12:0/18:2(9Z,11Z)/i-24:0/a-17:0) (SMP49431); Cardiolipin Biosynthesis CL(i-12:0/18:2(9Z,11Z)/i-24:0/a-21:0) (SMP49432); Cardiolipin Biosynthesis CL(i-12:0/18:2(9Z,11Z)/i-24:0/a-25:0) (SMP49433); Cardiolipin Biosynthesis CL(i-12:0/18:2(9Z,11Z)/i-24:0/i-12:0) (SMP49434); Cardiolipin Biosynthesis CL(i-12:0/18:2(9Z,11Z)/i-24:0/i-13:0) (SMP49435); Cardiolipin Biosynthesis CL(i-12:0/18:2(9Z,11Z)/i-24:0/i-14:0) (SMP49436); Cardiolipin Biosynthesis CL(i-12:0/18:2(9Z,11Z)/i-24:0/i-15:0) (SMP49437); Cardiolipin Biosynthesis CL(i-12:0/18:2(9Z,11Z)/i-24:0/i-16:0) (SMP49438); Cardiolipin Biosynthesis CL(i-12:0/18:2(9Z,11Z)/i-24:0/i-17:0) (SMP49439); Cardiolipin Biosynthesis CL(i-12:0/18:2(9Z,11Z)/i-24:0/i-18:0) (SMP49440); Cardiolipin Biosynthesis CL(i-12:0/18:2(9Z,11Z)/i-24:0/i-19:0) (SMP49441); Cardiolipin Biosynthesis CL(i-12:0/18:2(9Z,11Z)/i-24:0/i-20:0) (SMP49442); Cardiolipin Biosynthesis CL(i-12:0/18:2(9Z,11Z)/i-24:0/i-21:0) (SMP49443); Cardiolipin Biosynthesis CL(i-12:0/18:2(9Z,11Z)/i-24:0/i-22:0) (SMP49444); Cardiolipin Biosynthesis CL(i-12:0/18:2(9Z,11Z)/i-24:0/i-24:0) (SMP49445); Cardiolipin Biosynthesis CL(i-12:0/a-13:0/18:2(9Z,11Z)/18:2(9Z,11Z)) (SMP49446); Cardiolipin Biosynthesis CL(i-12:0/a-13:0/18:2(9Z,11Z)/a-13:0) (SMP49447); Cardiolipin Biosynthesis CL(i-12:0/a-13:0/18:2(9Z,11Z)/a-15:0) (SMP49448); Cardiolipin Biosynthesis CL(i-12:0/a-13:0/18:2(9Z,11Z)/a-17:0) (SMP49449); Cardiolipin Biosynthesis CL(i-12:0/a-13:0/18:2(9Z,11Z)/a-21:0) (SMP49450); Cardiolipin Biosynthesis CL(i-12:0/a-13:0/18:2(9Z,11Z)/a-25:0) (SMP49451); Cardiolipin Biosynthesis CL(i-12:0/a-13:0/18:2(9Z,11Z)/i-12:0) (SMP49452); Cardiolipin Biosynthesis CL(i-12:0/a-13:0/18:2(9Z,11Z)/i-13:0) (SMP49453); Cardiolipin Biosynthesis CL(i-12:0/a-13:0/18:2(9Z,11Z)/i-14:0) (SMP49454); Cardiolipin Biosynthesis CL(i-12:0/a-13:0/18:2(9Z,11Z)/i-15:0) (SMP49455); Cardiolipin Biosynthesis CL(i-12:0/a-13:0/18:2(9Z,11Z)/i-16:0) (SMP49456); Cardiolipin Biosynthesis CL(i-12:0/a-13:0/18:2(9Z,11Z)/i-17:0) (SMP49457); Cardiolipin Biosynthesis CL(i-12:0/a-13:0/18:2(9Z,11Z)/i-18:0) (SMP49458); Cardiolipin Biosynthesis CL(i-12:0/a-13:0/18:2(9Z,11Z)/i-19:0) (SMP49459); Cardiolipin Biosynthesis CL(i-12:0/a-13:0/18:2(9Z,11Z)/i-20:0) (SMP49460); Cardiolipin Biosynthesis CL(i-12:0/a-13:0/18:2(9Z,11Z)/i-21:0) (SMP49461); Cardiolipin Biosynthesis CL(i-12:0/a-13:0/18:2(9Z,11Z)/i-22:0) (SMP49462); Cardiolipin Biosynthesis CL(i-12:0/a-13:0/18:2(9Z,11Z)/i-24:0) (SMP49463); Cardiolipin Biosynthesis CL(i-12:0/a-13:0/a-13:0/18:2(9Z,11Z)) (SMP49464); Cardiolipin Biosynthesis CL(i-12:0/a-13:0/a-13:0/a-13:0) (SMP49465); Cardiolipin Biosynthesis CL(i-12:0/a-13:0/a-13:0/a-15:0) (SMP49466); Cardiolipin Biosynthesis CL(i-12:0/a-13:0/a-13:0/a-17:0) (SMP49467); Cardiolipin Biosynthesis CL(i-12:0/a-13:0/a-13:0/a-21:0) (SMP49468); Cardiolipin Biosynthesis CL(i-12:0/a-13:0/a-13:0/a-25:0) (SMP49469); Cardiolipin Biosynthesis CL(i-12:0/a-13:0/a-13:0/i-12:0) (SMP49470); Cardiolipin Biosynthesis CL(i-12:0/a-13:0/a-13:0/i-13:0) (SMP49471); Cardiolipin Biosynthesis CL(i-12:0/a-13:0/a-13:0/i-14:0) (SMP49472); Cardiolipin Biosynthesis CL(i-12:0/a-13:0/a-13:0/i-15:0) (SMP49473); Cardiolipin Biosynthesis CL(i-12:0/a-13:0/a-13:0/i-16:0) (SMP49474); Cardiolipin Biosynthesis CL(i-12:0/a-13:0/a-13:0/i-17:0) (SMP49475); Cardiolipin Biosynthesis CL(i-12:0/a-13:0/a-13:0/i-18:0) (SMP49476); Cardiolipin Biosynthesis CL(i-12:0/a-13:0/a-13:0/i-19:0) (SMP49477); Cardiolipin Biosynthesis CL(i-12:0/a-13:0/a-13:0/i-20:0) (SMP49478); Cardiolipin Biosynthesis CL(i-12:0/a-13:0/a-13:0/i-21:0) (SMP49479); Cardiolipin Biosynthesis CL(i-12:0/a-13:0/a-13:0/i-22:0) (SMP49480); Cardiolipin Biosynthesis CL(i-12:0/a-13:0/a-13:0/i-24:0) (SMP49481); Cardiolipin Biosynthesis CL(i-12:0/a-13:0/a-15:0/18:2(9Z,11Z)) (SMP49482); Cardiolipin Biosynthesis CL(i-12:0/a-13:0/a-15:0/a-13:0) (SMP49483); Cardiolipin Biosynthesis CL(i-12:0/a-13:0/a-15:0/a-15:0) (SMP49484); Cardiolipin Biosynthesis CL(i-12:0/a-13:0/a-15:0/a-17:0) (SMP49485); Cardiolipin Biosynthesis CL(i-12:0/a-13:0/a-15:0/a-21:0) (SMP49486); Cardiolipin Biosynthesis CL(i-12:0/a-13:0/a-15:0/a-25:0) (SMP49487); Cardiolipin Biosynthesis CL(i-12:0/a-13:0/a-15:0/i-12:0) (SMP49488); Cardiolipin Biosynthesis CL(i-12:0/a-13:0/a-15:0/i-13:0) (SMP49489); Cardiolipin Biosynthesis CL(i-12:0/a-13:0/a-15:0/i-14:0) (SMP49490); Cardiolipin Biosynthesis CL(i-12:0/a-13:0/a-15:0/i-15:0) (SMP49491); Cardiolipin Biosynthesis CL(i-12:0/a-13:0/a-15:0/i-16:0) (SMP49492); Cardiolipin Biosynthesis CL(i-12:0/a-13:0/a-15:0/i-17:0) (SMP49493); Cardiolipin Biosynthesis CL(i-12:0/a-13:0/a-15:0/i-18:0) (SMP49494); Cardiolipin Biosynthesis CL(i-12:0/a-13:0/a-15:0/i-19:0) (SMP49495); Cardiolipin Biosynthesis CL(i-12:0/a-13:0/a-15:0/i-20:0) (SMP49496); Cardiolipin Biosynthesis CL(i-12:0/a-13:0/a-15:0/i-21:0) (SMP49497); Cardiolipin Biosynthesis CL(i-12:0/a-13:0/a-15:0/i-22:0) (SMP49498); Cardiolipin Biosynthesis CL(i-12:0/a-13:0/a-15:0/i-24:0) (SMP49499); Cardiolipin Biosynthesis CL(i-12:0/a-13:0/a-17:0/18:2(9Z,11Z)) (SMP49500); Cardiolipin Biosynthesis CL(i-12:0/a-13:0/a-17:0/a-13:0) (SMP49501); Cardiolipin Biosynthesis CL(i-12:0/a-13:0/a-17:0/a-15:0) (SMP49502); Cardiolipin Biosynthesis CL(i-12:0/a-13:0/a-17:0/a-17:0) (SMP49503); Cardiolipin Biosynthesis CL(i-12:0/a-13:0/a-17:0/a-21:0) (SMP49504); Cardiolipin Biosynthesis CL(i-12:0/a-13:0/a-17:0/a-25:0) (SMP49505); Cardiolipin Biosynthesis CL(i-12:0/a-13:0/a-17:0/i-12:0) (SMP49506); Cardiolipin Biosynthesis CL(i-12:0/a-13:0/a-17:0/i-13:0) (SMP49507); Cardiolipin Biosynthesis CL(i-12:0/a-13:0/a-17:0/i-14:0) (SMP49508); Cardiolipin Biosynthesis CL(i-12:0/a-13:0/a-17:0/i-15:0) (SMP49509); Cardiolipin Biosynthesis CL(i-12:0/a-13:0/a-17:0/i-16:0) (SMP49510); Cardiolipin Biosynthesis CL(i-12:0/a-13:0/a-17:0/i-17:0) (SMP49511); Cardiolipin Biosynthesis CL(i-12:0/a-13:0/a-17:0/i-18:0) (SMP49512); Cardiolipin Biosynthesis CL(i-12:0/a-13:0/a-17:0/i-19:0) (SMP49513); Cardiolipin Biosynthesis CL(i-12:0/a-13:0/a-17:0/i-20:0) (SMP49514); Cardiolipin Biosynthesis CL(i-12:0/a-13:0/a-17:0/i-21:0) (SMP49515); Cardiolipin Biosynthesis CL(i-12:0/a-13:0/a-17:0/i-22:0) (SMP49516); Cardiolipin Biosynthesis CL(i-12:0/a-13:0/a-17:0/i-24:0) (SMP49517); Cardiolipin Biosynthesis CL(i-12:0/a-13:0/a-21:0/18:2(9Z,11Z)) (SMP49518); Cardiolipin Biosynthesis CL(i-12:0/a-13:0/a-21:0/a-13:0) (SMP49519); Cardiolipin Biosynthesis CL(i-12:0/a-13:0/a-21:0/a-15:0) (SMP49520); Cardiolipin Biosynthesis CL(i-12:0/a-13:0/a-21:0/a-17:0) (SMP49521); Cardiolipin Biosynthesis CL(i-12:0/a-13:0/a-21:0/a-21:0) (SMP49522); Cardiolipin Biosynthesis CL(i-12:0/a-13:0/a-21:0/a-25:0) (SMP49523); Cardiolipin Biosynthesis CL(i-12:0/a-13:0/a-21:0/i-12:0) (SMP49524); Cardiolipin Biosynthesis CL(i-12:0/a-13:0/a-21:0/i-13:0) (SMP49525); Cardiolipin Biosynthesis CL(i-12:0/a-13:0/a-21:0/i-14:0) (SMP49526); Cardiolipin Biosynthesis CL(i-12:0/a-13:0/a-21:0/i-15:0) (SMP49527); Cardiolipin Biosynthesis CL(i-12:0/a-13:0/a-21:0/i-16:0) (SMP49528); Cardiolipin Biosynthesis CL(i-12:0/a-13:0/a-21:0/i-17:0) (SMP49529); Cardiolipin Biosynthesis CL(i-12:0/a-13:0/a-21:0/i-18:0) (SMP49530); Cardiolipin Biosynthesis CL(i-12:0/a-13:0/a-21:0/i-19:0) (SMP49531); Cardiolipin Biosynthesis CL(i-12:0/a-13:0/a-21:0/i-20:0) (SMP49532); Cardiolipin Biosynthesis CL(i-12:0/a-13:0/a-21:0/i-21:0) (SMP49533); Cardiolipin Biosynthesis CL(i-12:0/a-13:0/a-21:0/i-22:0) (SMP49534); Cardiolipin Biosynthesis CL(i-12:0/a-13:0/a-21:0/i-24:0) (SMP49535); Cardiolipin Biosynthesis CL(i-12:0/a-13:0/a-25:0/18:2(9Z,11Z)) (SMP49536); Cardiolipin Biosynthesis CL(i-12:0/a-13:0/a-25:0/a-13:0) (SMP49537); Cardiolipin Biosynthesis CL(i-12:0/a-13:0/a-25:0/a-15:0) (SMP49538); Cardiolipin Biosynthesis CL(i-12:0/a-13:0/a-25:0/a-17:0) (SMP49539); Cardiolipin Biosynthesis CL(i-12:0/a-13:0/a-25:0/a-21:0) (SMP49540); Cardiolipin Biosynthesis CL(i-12:0/a-13:0/a-25:0/a-25:0) (SMP49541); Cardiolipin Biosynthesis CL(i-12:0/a-13:0/a-25:0/i-12:0) (SMP49542); Cardiolipin Biosynthesis CL(i-12:0/a-13:0/a-25:0/i-13:0) (SMP49543); Cardiolipin Biosynthesis CL(i-12:0/a-13:0/a-25:0/i-14:0) (SMP49544); Cardiolipin Biosynthesis CL(i-12:0/a-13:0/a-25:0/i-15:0) (SMP49545); Cardiolipin Biosynthesis CL(i-12:0/a-13:0/a-25:0/i-16:0) (SMP49546); Cardiolipin Biosynthesis CL(i-12:0/a-13:0/a-25:0/i-17:0) (SMP49547); Cardiolipin Biosynthesis CL(i-12:0/a-13:0/a-25:0/i-18:0) (SMP49548); Cardiolipin Biosynthesis CL(i-12:0/a-13:0/a-25:0/i-19:0) (SMP49549); Cardiolipin Biosynthesis CL(i-12:0/a-13:0/a-25:0/i-20:0) (SMP49550); Cardiolipin Biosynthesis CL(i-12:0/a-13:0/a-25:0/i-21:0) (SMP49551); Cardiolipin Biosynthesis CL(i-12:0/a-13:0/a-25:0/i-22:0) (SMP49552); Cardiolipin Biosynthesis CL(i-12:0/a-13:0/a-25:0/i-24:0) (SMP49553); Cardiolipin Biosynthesis CL(i-12:0/a-13:0/i-12:0/18:2(9Z,11Z)) (SMP49554); Cardiolipin Biosynthesis CL(i-12:0/a-13:0/i-12:0/a-13:0) (SMP49555); Cardiolipin Biosynthesis CL(i-12:0/a-13:0/i-12:0/a-15:0) (SMP49556); Cardiolipin Biosynthesis CL(i-12:0/a-13:0/i-12:0/a-17:0) (SMP49557); Cardiolipin Biosynthesis CL(i-12:0/a-13:0/i-12:0/a-21:0) (SMP49558); Cardiolipin Biosynthesis CL(i-12:0/a-13:0/i-12:0/a-25:0) (SMP49559); Cardiolipin Biosynthesis CL(i-12:0/a-13:0/i-12:0/i-12:0) (SMP49560); Cardiolipin Biosynthesis CL(i-12:0/a-13:0/i-12:0/i-13:0) (SMP49561); Cardiolipin Biosynthesis CL(i-12:0/a-13:0/i-12:0/i-14:0) (SMP49562); Cardiolipin Biosynthesis CL(i-12:0/a-13:0/i-12:0/i-15:0) (SMP49563)

Protein: CDP-diacylglycerol--glycerol-3-phosphate 3-phosphatidyltransferase, mitochondrial (gene PGS1, UniProt Q32NB8, HMDBP03388, locus 17q25.3); also called PGP synthase 1, Phosphatidylglycerophosphate synthase 1 (part 36 of 80)